A KEGG organism pathway
Organism: Bacillus sp. RZ2MS9 (Prokaryotes > Bacteria > Bacilli > Bacillus)
Genes are placed on KEGG's reference pathway by orthology. The organism may not use every step.
Only part of this genome's gene assignments is listed here.

[Reaction sequence 1 (genes listed for only part of it)]
1. L-Valine <=> 3-Methyl-2-oxobutanoic acid. Reaction R01214.
2. 3-Methyl-2-oxobutanoic acid => 2-Dehydropantoate. 5,10-Methylenetetrahydrofolate + 3-Methyl-2-oxobutanoic acid + H2O <=> Tetrahydrofolate + 2-Dehydropantoate (R01226, EC 2.1.2.11). Catalysed by 3-methyl-2-oxobutanoate hydroxymethyltransferase: panB (BHV55_08100).
3. 2-Dehydropantoate <=> (R)-Pantoate. (R)-Pantoate + NADP+ <=> 2-Dehydropantoate + NADPH + H+ (R02472, EC 1.1.1.169). Catalysed by 2-dehydropantoate 2-reductase: panE (BHV55_09420), panE (BHV55_19650).
4. New starting compound: L-Aspartate => beta-Alanine. L-Aspartate <=> beta-Alanine + CO2 (R00489, EC 4.1.1.11). Catalysed by aspartate 1-decarboxylase: panD (BHV55_08110).
5. (R)-Pantoate + beta-Alanine => Pantothenate. Reaction R02473.

[Further reactions]
* Pantetheine 4'-phosphate <=> Dephospho-CoA. ATP + Pantetheine 4'-phosphate <=> Diphosphate + Dephospho-CoA (R03035, EC 2.7.7.3). Catalysed by pantetheine-phosphate adenylyltransferase: coaD (BHV55_19695).
* Pantothenate => D-4'-Phosphopantothenate. ATP + Pantothenate <=> ADP + D-4'-Phosphopantothenate (R03018, EC 2.7.1.33). Catalysed by type II pantothenate kinase: coaW (BHV55_14395).
* Pyruvate => (S)-2-Acetolactate. (S)-2-Acetolactate + CO2 <=> 2 Pyruvate (R00226, EC 2.2.1.6). Catalysed by acetolactate synthase I/II/III large subunit: alsS (BHV55_04560); acetolactate synthase I/III small subunit: ilvN (BHV55_07405).
* Pantetheine => Pantetheine 4'-phosphate. ATP + Pantetheine <=> ADP + Pantetheine 4'-phosphate (R02971, EC 2.7.1.33). Catalysed by type II pantothenate kinase: coaW.
* N-((R)-Pantothenoyl)-L-cysteine => (R)-4'-Phosphopantothenoyl-L-cysteine. ATP + N-((R)-Pantothenoyl)-L-cysteine <=> ADP + (R)-4'-Phosphopantothenoyl-L-cysteine (R04391, EC 2.7.1.33). Catalysed by type II pantothenate kinase: coaW.

The pathway described above: Pantothenate and CoA biosynthesis - Bacillus sp. RZ2MS9
KEGG pathway bacr00770
Class: Metabolism > Metabolism of cofactors and vitamins
